One subsystem of carveme_model (segrelab/GEM-hot1a3), a genome-scale metabolic model of an organism or community that the file does not name: 6 reactions and 5 genes.
The model file names no subsystems; reactions are grouped by the subsystem or pathway that their identifiers have in BiGG, VMH, KEGG or MetaCyc, so a group may be only a fragment of its pathway.

1. Acetate kinase, EC 2.7.2.1, 2.7.2.15
   Acetate + ATP <-> Acetyl phosphate + ADP  (cytosol)
   Genes: WP_014948987.1

2. Phosphotransacetylase, EC 2.3.1.8
   Acetyl-CoA + Phosphate <-> Acetyl phosphate + CoA  (cytosol)
   Genes: WP_014948988.1

3. Acetyl-CoA synthetase, EC 6.2.1.1
   Acetate + ATP + CoA -> Acetyl-CoA + AMP + Diphosphate  (cytosol)
   Genes: WP_014977484.1

4. D-lactate dehydrogenase, EC 1.1.1.28
   D-Lactate + NAD+ <-> H+ + NADH + Pyruvate  (cytosol)
   Genes: WP_061485871.1 or WP_061486132.1

5. (S)-Malate:(acceptor) oxidoreductase, EC 1.1.5.4
   FAD + L-Malate -> FADH2 + Oxaloacetate  (cytosol)

6. ITPOXAL
   CO2 + IDP + Phosphoenolpyruvate -> ITP + Oxaloacetate  (cytosol)

Genes: WP_014948987.1, WP_014977484.1, WP_061485871.1, WP_061486132.1, WP_014948988.1

Subsystem: Pyruvate metabolism